Porphyrin and chlorophyll metabolism in Lelliottia amnigena
Subsystem of 61646.0 (lanl/friendlyNets), a genome-scale metabolic model of Lelliottia amnigena. It holds 24 reactions and 16 genes.
The model file names no subsystems; reactions are grouped by the subsystem or pathway that their identifiers have in BiGG, VMH, KEGG or MetaCyc, so a group may be only a fragment of its pathway.

- UroporphyrinogenI + 4 H+ -> CoproporphyrinogenI + 4 CO2 in the cytosol. Uroporphyrinogen I carboxy-lyase (EC 4.1.1.37), encoded by QXZ19673.1.
- Cob(I)yrinate diamide + ATP + H+ -> Triphosphate + Adenosyl cobyrinate diamide in the cytosol. ATP:cob(I)yrinic acid-a,c-diamide Cobeta-adenosyltransferase (EC 2.5.1.17), encoded by QXZ17702.1.
- 2 5-Aminolevulinate -> 2 H2O + H+ + Porphobilinogen in the cytosol. 5-aminolevulinate hydro-lyase (adding 5-aminolevulinate and cyclizing; porphobilinogen-forming) (EC 4.2.1.24), encoded by QXZ19040.1.
- 4 Porphobilinogen + H2O -> Hydroxymethylbilane + 4 NH3 in the cytosol. porphobilinogen:(4-[2-carboxyethyl]-3-[carboxymethyl]pyrrol-2-yl)methyltransferase (hydrolysing) (EC 2.5.1.61, 4.3.1.8), encoded by QXZ20028.1.
- Hydroxymethylbilane <-> UroporphyrinogenIII + H2O in the cytosol. Hydroxymethylbilane hydro-lyase(cyclizing) (EC 4.2.1.75), encoded by QXZ20027.1.
- 4 H+ + UroporphyrinogenIII -> 4 CO2 + CoproporphyrinogenIII in the cytosol. Uroporphyrinogen-III carboxy-lyase (EC 4.1.1.37), encoded by QXZ19673.1.
- CoproporphyrinogenIII + 2 S-Adenosyl-L-methionine -> 2 5'-Deoxyadenosine + 2 CO2 + 2 L-Methionine + ProtoporphyrinogenIX in the cytosol. coproporphyrinogen-III:S-adenosyl-L-methionine oxidoreductase(decarboxylating) (EC 1.3.98.3, 1.3.99.22), encoded by QXZ19911.1.
- O2 + 2 H+ + CoproporphyrinogenIII -> 2 H2O + 2 CO2 + ProtoporphyrinogenIX in the cytosol. Coproporphyrinogen:oxygen oxidoreductase(decarboxylating) (EC 1.3.3.3), encoded by QXZ20988.1.
- Precorrin 2 + NAD <-> Sirohydrochlorin + NADH + 2 H+ in the cytosol. S-Adenosyl-L-methionine:uroporphyrin-III C-methyltransferase (EC 1.3.1.76), encoded by QXZ20214.1.
- Siroheme + 2 H+ <-> Sirohydrochlorin + Fe2+ in the cytosol. S-Adenosyl-L-methionine:uroporphyrin-III C-methyltransferase (EC 4.99.1.4), encoded by QXZ20214.1.
- O2 + 4 H+ + 4 Fe2+ -> 2 H2O + 4 fe3 in the cytosol. Fe(II):oxygen oxidoreductase (EC 1.16.3.1), encoded by QXZ20251.1.
- Protoporphyrin + Fe2+ <-> Heme + 2 H+ in the cytosol. protoheme ferro-lyase (protoporphyrin-forming) (EC 4.99.1.1), encoded by QXZ18434.1 or QXZ18925.1.
- Heme + Farnesyldiphosphate + H2O -> hemeO + PPi + H+ in the cytosol. protoheme IX farnesyltransferase (EC 2.5.1.-), encoded by QXZ18986.1.
- 5-Aminolevulinate <-> L-Glutamate1-semialdehyde in the cytosol. (S)-4-Amino-5-oxopentanoate 4,5-aminomutase (EC 5.4.3.8), encoded by QXZ19202.1.
- NADPH + H+ + L-Glutamyl-tRNA-Glu <-> NADP + L-Glutamate1-semialdehyde + tRNA-Glu in the cytosol. L-glutamate-semialdehyde: NADP+ oxidoreductase(L-glutamyl-tRNA(Glu)-forming) (EC 1.2.1.70), encoded by QXZ17599.1.
- tRNA-Glu + ATP + L-Glutamate -> L-Glutamyl-tRNA-Glu + PPi + AMP + H+ in the cytosol. L-Glutamate:tRNA(Glu) ligase (AMP-forming) (EC 6.1.1.17, 6.1.1.24), encoded by QXZ21011.1.
- Cobinamide + ATP + H+ -> Triphosphate + Adenosyl cobinamide in the cytosol. ATP:cobinamide Cobeta-adenosyltransferase (EC 2.5.1.17), encoded by QXZ17702.1.
- Adenosyl cobinamide + ATP -> Adenosyl cobinamide phosphate + ADP + H+ in the cytosol. Adenosyl cobinamide kinase (EC 2.7.1.156), encoded by QXZ21675.1.
- GTP + Adenosyl cobinamide phosphate -> Adenosylcobinamide-GDP + PPi + H+ in the cytosol. Adenosyl cobinamide phosphate guanyltransferase (EC 2.7.7.62), no gene assigned.
- alpha-Ribazole + Adenosylcobinamide-GDP -> H+ + GMP + Calomide in the cytosol. Adenosylcobalamin 5'-phosphate synthase (EC 2.7.8.26), no gene assigned.
- GTP + Adenosyl cobinamide -> GDP + H+ + Adenosyl cobinamide phosphate in the cytosol. rxn04413 (EC 2.7.1.156), encoded by QXZ21675.1.
- ATP + Cbl -> Calomide + Triphosphate in the cytosol. ATP:cob(I)alamin Co-beta-adenosyltransferase (EC 2.5.1.17), encoded by QXZ17702.1.
- Nicotinate ribonucleotide + Dimethylbenzimidazole -> H+ + Niacin + alpha-Ribazole 5'-phosphate in the cytosol. Nicotinate-nucleotide:dimethylbenzimidazole phospho-D-ribosyltransferase (EC 2.4.2.21), no gene assigned.
- alpha-Ribazole 5'-phosphate + H2O -> alpha-Ribazole + Phosphate in the cytosol. alpha-ribazole 5-phosphate phosphatase (EC 3.1.3.73), no gene assigned.